Phenylalanine metabolism in Streptococcus mutans 8ID3
Subsystem of AGORA2 Streptococcus mutans 8ID3, a genome-scale metabolic model of Streptococcus mutans 8ID3, version 2.01. It holds 12 reactions and 18 genes.

1. 3-deoxy-D-arabino-heptulosonate 7-phosphate synthetase (DDPA), EC 4.1.2.15
   D-Erythrose 4-phosphate + H2O + Phosphoenolpyruvate → 2-Dehydro-3-deoxy-D-arabino-heptonate 7-phosphate + phosphate  (cytosol)
   Genes: unknown gene and SMU10_RS05865 and unknown gene
   MetaNetX MNXR1486

2. 3-dehydroquinate synthase (DHQS), EC 4.2.3.4
   2-Dehydro-3-deoxy-D-arabino-heptonate 7-phosphate → 3-Dehydroquinate + phosphate  (cytosol)
   Genes: SMU10_RS01980 or WP_002261933.1
   MetaNetX MNXR1594

3. 3-dehydroquinate dehydratase, irreversible (DHQTi), EC 4.2.1.10
   3-Dehydroquinate → 3-Dehydroshikimate + H2O  (cytosol)
   Genes: SMU10_RS01990
   MetaNetX MNXR55233

4. shikimate dehydrogenase (SHK3Dr), EC 1.1.1.25
   3-Dehydroshikimate + H+ + NADPH ⇌ NADP+ + Shikimate  (cytosol)
   Genes: SMU10_RS01985 or WP_002261932.1
   MetaNetX MNXR55917

5. shikimate kinase (SHKK), EC 2.7.1.71
   ATP + Shikimate → ADP + H+ + Shikimate 5-phosphate  (cytosol)
   Genes: 857153.3.1477_1.peg
   MetaNetX MNXR4842

6. 3-phosphoshikimate 1-carboxyvinyltransferase (PSCVT), EC 2.5.1.19
   Phosphoenolpyruvate + Shikimate 5-phosphate ⇌ 5-O-(1-Carboxyvinyl)-3-phosphoshikimate + phosphate  (cytosol)
   Genes: 857153.3.1476_6.peg
   MetaNetX MNXR4464

7. chorismate synthase (CHORS), EC 4.2.3.5
   5-O-(1-Carboxyvinyl)-3-phosphoshikimate → chorismate + phosphate  (cytosol)
   Genes: 857153.3.1473.peg
   MetaNetX MNXR1160

8. chorismate mutase (CHORM), EC 5.4.99.5
   chorismate → Prephenate  (cytosol)
   Genes: 857153.3.1264_10.peg or 857153.3.620_10.peg
   MetaNetX MNXR1159

9. L-arogenate:2-oxoglutarate aminotransferase (LARGNAT), EC 2.6.1.57
   L-Arogenate + Oxaloacetate ⇌ L-aspartate + Prephenate  (cytosol)
   Genes: 857153.3.1174_21.peg or 857153.3.1249_20.peg or 857153.3.1559_21.peg or 857153.3.868_18.peg
   MetaNetX MNXR8691

10. prephenate dehydratase (PPNDH), EC 4.2.1.51
   H+ + Prephenate → CO2 + H2O + keto-phenylpyruvate  (cytosol)
   Genes: 857153.3.1478_13.peg
   MetaNetX MNXR4404

11. Phenylalanine Transaminase (PHETA1), EC 2.6.1.1, 2.6.1.42, 2.6.1.5, 2.6.1.57, 2.6.1.58, 2.6.1.9
   2-Oxoglutarate + L-phenylalanine ⇌ L-glutamate + keto-phenylpyruvate  (cytosol)
   Genes: 857153.3.1174_21.peg or 857153.3.1249_20.peg or 857153.3.1559_21.peg or 857153.3.868_18.peg
   Rhea 25155; KEGG R00694; MetaNetX MNXR102631

12. L-Phenylalanine Carboxy-Lyase (PHYCBOXL), EC 4.1.1.28, 4.1.1.53
   H+ + L-phenylalanine → CO2 + 2-phenylethanamine  (cytosol)
   Genes: WP_002263316.1 or SMU10_RS06365
   Rhea 19720; KEGG R00699; MetaNetX MNXR102650

Genes: 857153.3.1264_10.peg, 857153.3.620_10.peg, 857153.3.1473.peg, SMU10_RS05865, SMU10_RS01980, WP_002261933.1, SMU10_RS01990, 857153.3.1174_21.peg, 857153.3.1249_20.peg, 857153.3.1559_21.peg, 857153.3.868_18.peg, WP_002263316.1, SMU10_RS06365, 857153.3.1478_13.peg, 857153.3.1476_6.peg, SMU10_RS01985, WP_002261932.1, 857153.3.1477_1.peg